Propanoate metabolism in Flavobacterium sp.
Subsystem of Flavobacterium_sp__A33_bc77__testmultiplegenomes_RAST_fbamodel_SEED_model (TheMEMOLab/SalmonMicrobialGenomeAtlas_SMGA), a genome-scale metabolic model of Flavobacterium sp.. It holds 5 reactions and 8 genes.
The model file names no subsystems; reactions are grouped by the subsystem or pathway that their identifiers have in BiGG, VMH, KEGG or MetaCyc, so a group may be only a fragment of its pathway.

reaction | equation | compartment | EC | gene rule | PMID
glycerone phosphate phosphate lyase methylglyoxal forming | Glycerone-phosphate => Phosphate + 2-Oxopropanal | cytosol_0 | 4.2.3.3 | Flavobacterium_sp._A33_bc77__testmultiplegenomes.RAST.CDS.3945 | -
aldose reductase (methylglyoxal) | NADPH + H+ + 2-Oxopropanal <=> NADP + Acetol | cytosol_0 | 1.1.1.- | Flavobacterium_sp._A33_bc77__testmultiplegenomes.RAST.CDS.2393 | -
Propionyladenylate CoA propionyltransferase | CoA + Propionyladenylate => AMP + H+ + Propionyl-CoA | cytosol_0 | 6.2.1.1, 6.2.1.17 | Flavobacterium_sp._A33_bc77__testmultiplegenomes.RAST.CDS.660 or Flavobacterium_sp._A33_bc77__testmultiplegenomes.RAST.CDS.2944 or Flavobacterium_sp._A33_bc77__testmultiplegenomes.RAST.CDS.2943 | -
propanoyl CoA phosphate propanoyltransferase | Phosphate + Propionyl-CoA <=> CoA + Propionyl phosphate | cytosol_0 | 2.3.1.-, 2.3.1.222, 2.3.1.8 | Flavobacterium_sp._A33_bc77__testmultiplegenomes.RAST.CDS.1309 | -
Propane-1,3-diol:NAD+ 1-oxidoreductase | NADH + H+ + Propanal <=> NAD + Optal | cytosol_0 | 1.1.1.1, 1.1.1.202 | Flavobacterium_sp._A33_bc77__testmultiplegenomes.RAST.CDS.1440 or Flavobacterium_sp._A33_bc77__testmultiplegenomes.RAST.CDS.560 | -